One subsystem of AGORA2 Aeromonas veronii AER39, a genome-scale metabolic model of Aeromonas veronii AER39, version 2.01: 5 reactions and 9 genes.

1. Propanoate:CoA ligase (AMP-forming) irreversible
   ATP + proton + Propionate → Propinol adenylate + Diphosphate  (cytosol)
   Genes: WP_005338905.1 or HMPREF1167_RS14705

2. Propinol Adenylate:Coa Ligase (AMP-Forming) Ec:6.2.1.17 Ec:6.2.1.1
   Propinol adenylate + Coenzyme A ⇌ AMP + proton + Propanoyl-CoA  (cytosol)
   Genes: HMPREF1167_RS14705 or WP_005338905.1

3. ATP:(R)-Glycerate 3-Phosphotransferase Ec:2.7.1.31
   ATP + D-glycerate → 3-Phospho-D-glycerate + ADP + proton  (cytosol)
   Genes: (HMPREF1167_RS18435 or WP_005340329.1) or (WP_005333593.1 or HMPREF1167_RS13690 or HMPREF1167_RS01255 or WP_005338484.1)

4. Isocitrate:NADP+ Oxidoreductase (Decarboxylating) Ec:1.1.1.42
   Isocitrate + Nicotinamide adenine dinucleotide phosphate ⇌ oxalatosuccinate(3-) + proton + Nicotinamide adenine dinucleotide phosphate - reduced  (cytosol)
   Genes: HMPREF1167_RS11785

5. Oxalosuccinate:NADP+ Oxidoreductase (Decarboxylating) Ec:1.1.1.42
   oxalatosuccinate(3-) + proton → 2-Oxoglutarate + Carbon dioxide  (cytosol)
   Genes: HMPREF1167_RS11785

Subsystem: Unassigned